One subsystem of AGORA2 Staphylococcus aureus M0467, a genome-scale metabolic model of Staphylococcus aureus M0467, version 2.01: 74 reactions and 32 genes.

1. CDP-glycerol polyglycerophosphate glycerophosphotransferase
   N-Acetyl-beta-D-mannosaminyl-1,4-N-acetyl-D- glucosaminyldiphosphoundecaprenol + 45 CDPglycerol ⇌ 45 CMP + 45 H+ + Prenol-45n teichoic acid  (cytosol)
   Genes: U15_RS16170 and unknown gene

2. D-alanine-polyphosphoribitol ligase
   45 D-alanine + 45 ATP + Prenol-45n teichoic acid → 45 AMP + 45 H2O + 45 Diphosphate + Prenol-45n teichoic acid-alanine substituted  (cytosol)
   Genes: U15_RS04165 and U15_RS04170 and U15_RS04155 and U15_RS04160

3. Teichoic acid D-alanine substituted export
   Peptidoglycan polymer (n-1 subunits) + Prenol-45n teichoic acid-alanine substituted ⇌ glycerol teichoic acid (n=45), linked, D-ala substituted + Undecaprenyl phosphate  (cytosol)
   Genes: (U15_RS16160 or U15_RS08915) and (U15_RS16165 or U15_RS08910)

4. UDP-N-acetylglucosamine:undecaprenylphosphate N-acetylglucosamine -1-phosphate transferase, EC 2.7.8.33
   UDP-N-acetyl-alpha-D-glucosamine(2-) + Undecaprenyl phosphate → UMP + Undecaprenyl diphospho N-acetyl-glucosamine  (cytosol)
   Genes: U15_RS16705

5. Minor teichoic acid synthesis (n=30)
   H2O + 30 UDP-N-acetyl-D-galactosamine(2-) + 30 UDPglucose ⇌ minor teichoic acid (acetylgalactosamine glucose phosphate, n=30) + 30 UDP + 30 UMP  (cytosol)

6. teichuronic acid n=45 unlinked GalNAc-GlcA repeated
   45 UDP-N-acetyl-D-galactosamine(2-) + 45 UDP-D-glucuronate ⇌ 45 H+ + teichuronic acid (GlcA + GalNac, 45 repeating unit) + 45 UDP + 45 UMP  (cytosol)
   Genes: unknown genes and U15_RS13715 and unknown genes

7. phospho-N-acetylmuramoyl-pentapeptide-transferase (gamma-glutamate), EC 2.7.8.13
   UDP-N-acetylmuramoyl-L-alanyl-gamma-D-glutamyl-L-lysyl-D-alanyl-D-alanine + Undecaprenyl phosphate → Undecaprenyl-diphospho-N-acetylmuramoyl-L-alanyl-gamma-D-glutamyl-L-lysyl-D-alanyl-D-alanine + UMP  (cytosol)
   Genes: U15_RS05385

8. UDP-N-acetylglucosamine-N-acetylmuramyl-(pentapeptide)pyrophosphoryl-undecaprenol N-acetylglucosamine transferase, EC 2.4.1.227
   Undecaprenyl-diphospho-N-acetylmuramoyl-L-alanyl-gamma-D-glutamyl-L-lysyl-D-alanyl-D-alanine + UDP-N-acetyl-alpha-D-glucosamine(2-) → H+ + Undecaprenyl-diphospho-N-acetylmuramoyl-(N-acetylglucosamine)-L-alanyl-gamma-D-glutamyl-L-lysyl-D-alanyl-D-alanine + UDP  (cytosol)
   Genes: U15_RS06555

9. glutamine synthetase (uaaGgla), EC 6.3.1.2
   ATP + Ammonium + Undecaprenyl-diphospho-N-acetylmuramoyl-(N-acetylglucosamine)-L-alanyl-gamma-D-glutamyl-L-lysyl-D-alanyl-D-alanine → ADP + H+ + phosphate + Undecaprenyl-diphospho-N-acetylmuramoyl-(N-acetylglucosamine)-L-alanyl-D-isoglutaminyl-L-lysyl-D-alanyl-D-alanine  (cytosol)
   Genes: U15_RS06015

10. phospho-N-acetylmuramoyl-pentapeptide-transferase (meso-2,6-diaminopimelate), EC 2.7.8.13
   Undecaprenyl phosphate + UDP-N-acetylmuramoyl-L-alanyl-D-glutamyl-meso-2,6-diaminopimeloyl-D-alanyl-D-alanine → Undecaprenyl-diphospho-N-acetylmuramoyl-L-alanyl-D-glutamyl-meso-2,6-diaminopimeloyl-D-alanyl-D-alanine + UMP  (cytosol)
   Genes: U15_RS05385

11. UDP-N-acetylglucosamine-N-acetylmuramyl-(pentapeptide)pyrophosphoryl-undecaprenol N-acetylglucosamine transferase, EC 2.4.1.227
   UDP-N-acetyl-alpha-D-glucosamine(2-) + Undecaprenyl-diphospho-N-acetylmuramoyl-L-alanyl-D-glutamyl-meso-2,6-diaminopimeloyl-D-alanyl-D-alanine → H+ + Undecaprenyl-diphospho-N-acetylmuramoyl-(N-acetylglucosamine)-L-ala-D-glu-meso-2,6-diaminopimeloyl-D-ala-D-ala + UDP  (cytosol)
   Genes: U15_RS06555

12. glutamine synthetase (uaagmda), EC 6.3.1.2
   ATP + Ammonium + Undecaprenyl-diphospho-N-acetylmuramoyl-(N-acetylglucosamine)-L-ala-D-glu-meso-2,6-diaminopimeloyl-D-ala-D-ala → ADP + H+ + phosphate + Undecaprenyl-diphospho-N-acetylmuramoyl-(N-acetylglucosamine)-L-alanyl-D-glutaminyl-meso-2,6-diaminopimeloyl-D-alanyl-D-alanine  (cytosol)
   Genes: U15_RS06015

13. Peptidoglycan subunit synthesis
   Peptidoglycan polymer (n-1 subunits) + H+ + Undecaprenyl-diphospho-N-acetylmuramoyl-(N-acetylglucosamine)-L-ala-D-glu-meso-2,6-diaminopimeloyl-D-ala-D-ala → Peptidoglycan polymer (n subunits) + CO2 + Undecaprenyl diphosphate  (cytosol)
   Genes: U15_RS06705 or U15_RS08060

14. undecaprenyl-diphosphatase, EC 3.6.1.27
   H2O + Undecaprenyl diphosphate → H+ + phosphate + Undecaprenyl phosphate  (cytosol)
   Genes: U15_RS16390

15. Teichoic acid glucose substituted export
   Peptidoglycan polymer (n-1 subunits) + Prenol-45n teichoic acid-glucose substituted ⇌ glycerol teichoic acid (n=45), linked, glucose substituted + Undecaprenyl phosphate  (cytosol)
   Genes: (U15_RS16165 or U15_RS08910) and (U15_RS16160 or U15_RS08915)

16. Teichoic acid unsubstituted export
   Peptidoglycan polymer (n-1 subunits) + Prenol-45n teichoic acid ⇌ glycerol teichoic acid (n=45), linked, unsubstituted + Undecaprenyl phosphate  (cytosol)
   Genes: (U15_RS16165 or U15_RS08910) and (U15_RS08915 or U15_RS16160)

17. Polyglycerol-phosphate alpha-glucosyltransferase
   Prenol-45n teichoic acid + 45 UDPglucose ⇌ 45 H+ + Prenol-45n teichoic acid-glucose substituted + 45 UDP  (cytosol)
   Genes: U15_RS17450 or U15_RS15805 or U15_RS15810

18. glucosamine-1-phosphate N-acetyltransferase, EC 2.3.1.157
   Acetyl-CoA + D-Glucosamine 1-phosphate → N-Acetyl-D-glucosamine 1-phosphate + CoA + H+  (cytosol)
   Genes: 1157031.3.2279_5_4.peg

19. glutamine synthetase (uaaAgld), EC 6.3.1.2
   ATP + Ammonium + Undecaprenyl-diphospho-N-acetylmuramoyl-(N-acetylglucosamine)-L-alanyl-D-glutamyl-L-lysyl-D-alanyl-D-alanine → ADP + H+ + phosphate + Undecaprenyl-diphospho-N-acetylmuramoyl-(N-acetylglucosamine)-L-alanyl-D-glutaminyl-L-lysyl-D-alanyl-D-alanine  (cytosol)
   Genes: U15_RS06015

20. Hexadecanoyl(palmitoyl)-glycerol-3-phosphate O-acyltransferase
   Glycerol 3-phosphate + fa6coa,Iso-C16:0 CoA Isohexadecanoyl-CoA ⇌ 1-hexadecanoyl-sn-glycerol 3-phosphate + CoA  (cytosol)
   Genes: U15_RS06240 and U15_RS05615

21. isoheptadecanoyl-UDP-glucosyltransferase (monoglucosyl)
   1,2-Diisoheptadecanoyl-sn-glycerol + UDPglucose ⇌ H+ + Monoglucosyl-1,2 diisoheptadecanoylglycerol + UDP  (cytosol)
   Genes: U15_RS04570

22. isoheptadecanoyl-UDP-glucosyltransferase (diglucosyl)
   Monoglucosyl-1,2 diisoheptadecanoylglycerol + UDPglucose ⇌ Diglucosyl-1,2 diisoheptadecanoylglycerol + H+ + UDP  (cytosol)
   Genes: U15_RS04570

23. isoheptadecanoyl-lipoteichoic acid synthesis (n=24), linked, unsubstituted, EC 2.7.8.12
   24 CDPglycerol + Diglucosyl-1,2 diisoheptadecanoylglycerol ⇌ 24 CMP + 24 H+ + Isoheptadecanoyllipoteichoic acid (n=24), linked, unsubstituted  (cytosol)

24. Isoheptadecanoyl-lipoteichoic acid synthesis n=24 linked glucose substituted
   Isoheptadecanoyllipoteichoic acid (n=24), linked, unsubstituted + 24 UDPglucose ⇌ 24 H+ + Isoheptadecanoyllipoteichoic acid (n=24), linked, glucose substituted + 24 UDP  (cytosol)
   Genes: U15_RS15810 or U15_RS17450 or U15_RS15805

25. Isoheptadecanoyl-lipoteichoic acid synthesis n=24 unlinked D-alanine substituted
   24 D-alanine + 24 ATP + Isoheptadecanoyllipoteichoic acid (n=24), linked, unsubstituted → 24 AMP + 24 H2O + Isoheptadecanoyllipoteichoic acid (n=24), linked, D-alanine substituted + 24 Diphosphate  (cytosol)
   Genes: U15_RS04170

26. isoheptadecanoyl-lipoteichoic acid synthesis (n=24), linked, N-acetylglucosamine substituted, EC 2.7.8.-
   Isoheptadecanoyllipoteichoic acid (n=24), linked, unsubstituted + 24 UDP-N-acetyl-alpha-D-glucosamine(2-) ⇌ 24 H+ + Isoheptadecanoyllipoteichoic acid (n=24), linked, N-acetyl-D-glucosamine + 24 UDP  (cytosol)
   Genes: U15_RS16705

27. isopentadecanoyl-UDP-glucosyltransferase (monoglucosyl)
   1,2-Diisopentadecanoyl-sn-glycerol + UDPglucose ⇌ H+ + Monoglucosyl-1,2 diisopentadecanoylglycerol + UDP  (cytosol)
   Genes: U15_RS04570

28. isopentadecanoyl-UDP-glucosyltransferase (diglucosyl)
   Monoglucosyl-1,2 diisopentadecanoylglycerol + UDPglucose ⇌ Diglucosyl-1,2 diisopentadecanoylglycerol + H+ + UDP  (cytosol)
   Genes: U15_RS04570

29. isotetradecanoyl-UDP-glucosyltransferase (monoglucosyl)
   1,2-Diisotetradecanoyl-sn-glycerol + UDPglucose ⇌ H+ + Monoglucosyl-1,2 diisotetradecanoylglycerol + UDP  (cytosol)
   Genes: U15_RS04570

30. isotetradecanoyl-UDP-glucosyltransferase (diglucosyl)
   Monoglucosyl-1,2 diisotetradecanoylglycerol + UDPglucose ⇌ Diglucosyl-1,2 diisotetradecanoylglycerol + H+ + UDP  (cytosol)
   Genes: U15_RS04570

31. isohexadecanoyl-UDP-glucosyltransferase (monoglucosyl)
   1,2-Diisohexadecanoyl-sn-glycerol + UDPglucose ⇌ H+ + Monoglucosyl-1,2 diisohexadecanoylglycerol + UDP  (cytosol)
   Genes: U15_RS04570

32. isohexadecanoyl-UDP-glucosyltransferase (diglucosyl)
   Monoglucosyl-1,2 diisohexadecanoylglycerol + UDPglucose ⇌ Diglucosyl-1,2 diisohexadecanoylglycerol + H+ + UDP  (cytosol)
   Genes: U15_RS04570

33. Myristoyl-UDP-glucosyltransferase monoglucosyl
   1,2-Diacyl-sn-glycerol (ditetradecanoyl, n-C14:0) + UDPglucose ⇌ H+ + Monoglucosyl-1,2 dimyristoylglycerol + UDP  (cytosol)
   Genes: U15_RS04570

34. Myristoyl-UDP-glucosyltransferase diglucosyl
   Monoglucosyl-1,2 dimyristoylglycerol + UDPglucose ⇌ Diglucosyl-1,2 dimyristoylglycerol + H+ + UDP  (cytosol)
   Genes: U15_RS04570

35. phosphoglucosamine mutase, EC 5.4.2.10
   D-Glucosamine 1-phosphate ⇌ D-Glucosamine 6-phosphate  (cytosol)
   Genes: 1157031.3.1273_3.peg or 1157031.3.1600_3.peg

36. Palmitoyl-UDP-glucosyltransferase monoglucosyl
   1,2-Diacyl-sn-glycerol (dihexadecanoyl, n-C16:0) + UDPglucose ⇌ H+ + Monoglucosyl-1,2 dipalmitoylglycerol + UDP  (cytosol)
   Genes: U15_RS04570

37. Palmitoyl-UDP-glucosyltransferase diglucosyl
   Monoglucosyl-1,2 dipalmitoylglycerol + UDPglucose ⇌ Diglucosyl-1,2 dipalmitoylglycerol + H+ + UDP  (cytosol)
   Genes: U15_RS04570

38. Stearoyl-glycerol-3-phosphate O-acyltransferase
   Glycerol 3-phosphate + Stearoyl-CoA (n-C18:0CoA) → 1-octadecanoyl-sn-glycerol 3-phosphate + CoA  (cytosol)
   Genes: U15_RS05615 and U15_RS06240

39. Stearoyl-UDP-glucosyltransferase monoglucosyl
   1,2-Diacyl-sn-glycerol (dioctadecanoyl, n-C18:0) + UDPglucose → H+ + Monoglucosyl-1,2 distearoylglycerol + UDP  (cytosol)
   Genes: U15_RS04570

40. Stearoyl-UDP-glucosyltransferase diglucosyl
   Monoglucosyl-1,2 distearoylglycerol + UDPglucose → Diglucosyl-1,2 distearoylglycerol + H+ + UDP  (cytosol)
   Genes: U15_RS04570

41. stearoyl-lipoteichoic acid synthesis (n=24), linked, unsubstituted, EC 2.7.8.12
   24 CDPglycerol + Diglucosyl-1,2 distearoylglycerol ⇌ 24 CMP + 24 H+ + Stearoyllipoteichoic acid (n=24), linked, unsubstituted  (cytosol)

42. Stearoyl-lipoteichoic acsd synthesis n=24 linked glucose substituted
   Stearoyllipoteichoic acid (n=24), linked, unsubstituted + 24 UDPglucose ⇌ 24 H+ + Stearoyllipoteichoic acid (n=24), linked, glucose substituted + 24 UDP  (cytosol)
   Genes: U15_RS17450 or U15_RS15805 or U15_RS15810

43. Stearoyl-lipoteichoic acid synthesis n=24 unlinked D-alanine substituted
   24 D-alanine + 24 ATP + Stearoyllipoteichoic acid (n=24), linked, unsubstituted → 24 AMP + 24 H2O + 24 Diphosphate + Stearoyllipoteichoic acid (n=24), linked, D-alanine substituted  (cytosol)
   Genes: U15_RS04170

44. stearoyl-lipoteichoic acid synthesis (n=24), linked, N-acetylglucosamine substituted, EC 2.7.8.-
   Stearoyllipoteichoic acid (n=24), linked, unsubstituted + 24 UDP-N-acetyl-alpha-D-glucosamine(2-) ⇌ 24 H+ + Stearoyllipoteichoic acid (n=24), linked, N-acetyl-D-glucosamine + 24 UDP  (cytosol)
   Genes: U15_RS16705

45. Tetradecanoyl-CoA(myristoyl)-glycerol-3-phosphate O-acyltransferase
   Glycerol 3-phosphate + Tetradecanoyl-CoA (n-C14:0CoA) ⇌ 1-tetradecanoyl-sn-glycerol 3-phosphate + CoA  (cytosol)
   Genes: U15_RS05615 and U15_RS06240

46. anteisoheptadecanoyl-lipoteichoic acid synthesis (n=24), linked, unsubstituted, EC 2.7.8.12
   24 CDPglycerol + Diglucosyl-1,2 dianteisoheptadecanoylglycerol ⇌ Anteisoheptadecanoyllipoteichoic acid (n=24), linked, unsubstituted + 24 CMP + 24 H+  (cytosol)

47. Anteisoheptadecanoyl-lipoteichoic acid synthesis n=24 linked glucose substituted
   Anteisoheptadecanoyllipoteichoic acid (n=24), linked, unsubstituted + 24 UDPglucose ⇌ Anteisoheptadecanoyllipoteichoic acid (n=24), linked, glucose substituted + 24 H+ + 24 UDP  (cytosol)
   Genes: U15_RS15805 or U15_RS17450 or U15_RS15810

48. Anteisoheptadecanoyl-lipoteichoic acid synthesis n=24 unlinked D-alanine substituted
   Anteisoheptadecanoyllipoteichoic acid (n=24), linked, unsubstituted + 24 D-alanine + 24 ATP → Anteisoheptadecanoyllipoteichoic acid (n=24), linked, D-alanine substituted + 24 AMP + 24 H2O + 24 Diphosphate  (cytosol)
   Genes: U15_RS04170

49. anteisoheptadecanoyl-lipoteichoic acid synthesis (n=24), linked, N-acetylglucosamine substituted, EC 2.7.8.-
   Anteisoheptadecanoyllipoteichoic acid (n=24), linked, unsubstituted + 24 UDP-N-acetyl-alpha-D-glucosamine(2-) ⇌ Anteisoheptadecanoyllipoteichoic acid (n=24), linked, N-acetyl-D-glucosamine + 24 H+ + 24 UDP  (cytosol)
   Genes: U15_RS16705

50. Myristoyl-lipoteichoic acid synthesis n=24 linked glucose substituted
   Myristoyllipoteichoic acid (n=24), linked, unsubstituted + 24 UDPglucose ⇌ 24 H+ + Myristoyllipoteichoic acid (n=24), linked, glucose substituted + 24 UDP  (cytosol)
   Genes: U15_RS15810 or U15_RS17450 or U15_RS15805

51. Palmitoyl-lipoteichoic acid synthesis n=24 linked glucose substituted
   Palmitoyllipoteichoic acid (n=24), linked, unsubstituted + 24 UDPglucose ⇌ 24 H+ + Palmitoyllipoteichoic acid (n=24), linked, glucose substituted + 24 UDP  (cytosol)
   Genes: U15_RS17450 or U15_RS15805 or U15_RS15810

52. Anteisopentadecanoyl-lipoteichoic acid synthesis n=24 linked glucose substituted
   Anteisopentadecanoyllipoteichoic acid (n=24), linked, unsubstituted + 24 UDPglucose ⇌ Anteisopentadecanoyllipoteichoic acid (n=24), linked, glucose substituted + 24 H+ + 24 UDP  (cytosol)
   Genes: U15_RS15805 or U15_RS17450 or U15_RS15810

53. Isotetradecanoyl-lipoteichoic acid synthesis n=24 linked glucose substituted
   Isotetradecanoyllipoteichoic acid (n=24), linked, unsubstituted + 24 UDPglucose ⇌ 24 H+ + Isotetradecanoyllipoteichoic acid (n=24), linked, glucose substituted + 24 UDP  (cytosol)
   Genes: U15_RS17450 or U15_RS15805 or U15_RS15810

54. Isopentadecanoyl-lipoteichoic acid synthesis n=24 linked glucose substituted
   Isopentadecanoyllipoteichoic acid (n=24), linked, unsubstituted + 24 UDPglucose ⇌ 24 H+ + Isopentadecanoyllipoteichoic acid (n=24), linked, glucose substituted + 24 UDP  (cytosol)
   Genes: U15_RS15810 or U15_RS17450 or U15_RS15805

55. Isohexadecanoyl-lipoteichoic acid synthesis n=24 linked glucose substituted
   Isohexadecanoyllipoteichoic acid (n=24), linked, unsubstituted + 24 UDPglucose ⇌ 24 H+ + Isohexadecanoyllipoteichoic acid (n=24), linked, glucose substituted + 24 UDP  (cytosol)
   Genes: U15_RS15805 or U15_RS17450 or U15_RS15810

56. Myristoyl-lipoteichoic acid synthesis n=24 unlinked D-alanine substituted
   24 D-alanine + 24 ATP + Myristoyllipoteichoic acid (n=24), linked, unsubstituted → 24 AMP + 24 H2O + Myristoyllipoteichoic acid (n=24), linked, D-alanine substituted + 24 Diphosphate  (cytosol)
   Genes: U15_RS04170

57. Palmitoyl-lipoteichoic acid synthesis n=24 unlinked D-alanine substituted
   24 D-alanine + 24 ATP + Palmitoyllipoteichoic acid (n=24), linked, unsubstituted → 24 AMP + 24 H2O + Palmitoyllipoteichoic acid (n=24), linked, D-alanine substituted + 24 Diphosphate  (cytosol)
   Genes: U15_RS04170

58. Anteisopentadecanoyl-lipoteichoic acid synthesis n=24 unlinked D-alanine substituted
   Anteisopentadecanoyllipoteichoic acid (n=24), linked, unsubstituted + 24 D-alanine + 24 ATP → Anteisopentadecanoyllipoteichoic acid (n=24), linked, D-alanine substituted + 24 AMP + 24 H2O + 24 Diphosphate  (cytosol)
   Genes: U15_RS04170

59. Isotetradecanoyl-lipoteichoic acid synthesis n=24 unlinked D-alanine substituted
   24 D-alanine + 24 ATP + Isotetradecanoyllipoteichoic acid (n=24), linked, unsubstituted → 24 AMP + 24 H2O + Isotetradecanoyllipoteichoic acid (n=24), linked, D-alanine substituted + 24 Diphosphate  (cytosol)
   Genes: U15_RS04170

60. Isopentadecanoyl-lipoteichoic acid synthesis n=24 unlinked D-alanine substituted
   24 D-alanine + 24 ATP + Isopentadecanoyllipoteichoic acid (n=24), linked, unsubstituted → 24 AMP + 24 H2O + Isopentadecanoyllipoteichoic acid (n=24), linked, D-alanine substituted + 24 Diphosphate  (cytosol)
   Genes: U15_RS04170

61. Isohexadecanoyl-lipoteichoic acid synthesis n=24 unlinked D-alanine substituted
   24 D-alanine + 24 ATP + Isohexadecanoyllipoteichoic acid (n=24), linked, unsubstituted → 24 AMP + 24 H2O + Isohexadecanoyllipoteichoic acid (n=24), linked, D-alanine substituted + 24 Diphosphate  (cytosol)
   Genes: U15_RS04170

62. myristoyl-lipoteichoic acid synthesis (n=24), linked, N-acetylglucosamine substituted, EC 2.7.8.-
   Myristoyllipoteichoic acid (n=24), linked, unsubstituted + 24 UDP-N-acetyl-alpha-D-glucosamine(2-) ⇌ 24 H+ + Myristoyllipoteichoic acid (n=24), linked, N-acetyl-D-glucosamine + 24 UDP  (cytosol)
   Genes: U15_RS16705

63. palmitoyl-lipoteichoic acid synthesis (n=24), linked, N-acetylglucosamine substituted, EC 2.7.8.-
   Palmitoyllipoteichoic acid (n=24), linked, unsubstituted + 24 UDP-N-acetyl-alpha-D-glucosamine(2-) ⇌ 24 H+ + Palmitoyllipoteichoic acid (n=24), linked, N-acetyl-D-glucosamine + 24 UDP  (cytosol)
   Genes: U15_RS16705

64. anteisopentadecanoyl-lipoteichoic acid synthesis (n=24), linked, N-acetylglucosamine substituted, EC 2.7.8.-
   Anteisopentadecanoyllipoteichoic acid (n=24), linked, unsubstituted + 24 UDP-N-acetyl-alpha-D-glucosamine(2-) ⇌ Anteisopentadecanoyllipoteichoic acid (n=24), linked, N-acetyl-D-glucosamine + 24 H+ + 24 UDP  (cytosol)
   Genes: U15_RS16705

65. isotetradecanoyl-lipoteichoic acid synthesis (n=24), linked, N-acetylglucosamine substituted, EC 2.7.8.-
   Isotetradecanoyllipoteichoic acid (n=24), linked, unsubstituted + 24 UDP-N-acetyl-alpha-D-glucosamine(2-) ⇌ 24 H+ + Isotetradecanoyllipoteichoic acid (n=24), linked, N-acetyl-D-glucosamine + 24 UDP  (cytosol)
   Genes: U15_RS16705

66. isopentadecanoyl-lipoteichoic acid synthesis (n=24), linked, N-acetylglucosamine substituted, EC 2.7.8.-
   Isopentadecanoyllipoteichoic acid (n=24), linked, unsubstituted + 24 UDP-N-acetyl-alpha-D-glucosamine(2-) ⇌ 24 H+ + Isopentadecanoyllipoteichoic acid (n=24), linked, N-acetyl-D-glucosamine + 24 UDP  (cytosol)
   Genes: U15_RS16705

67. isohexadecanoyl-lipoteichoic acid synthesis (n=24), linked, N-acetylglucosamine substituted, EC 2.7.8.-
   Isohexadecanoyllipoteichoic acid (n=24), linked, unsubstituted + 24 UDP-N-acetyl-alpha-D-glucosamine(2-) ⇌ 24 H+ + Isohexadecanoyllipoteichoic acid (n=24), linked, N-acetyl-D-glucosamine + 24 UDP  (cytosol)
   Genes: U15_RS16705

68. UDP-N-acetylenolpyruvoylglucosamine reductase, EC 1.1.1.158
   H+ + NADPH + UDP-N-acetyl-3-O-(1-carboxyvinyl)-D-glucosamine → NADP+ + UDP-N-acetylmuramate  (cytosol)
   Genes: U15_RS16660

69. UDP-N-acetylmuramoyl-L-alanine synthetase, EC 6.3.2.8
   L-alanine + ATP + UDP-N-acetylmuramate → ADP + H+ + phosphate + UDP-N-acetylmuramoyl-L-alanine  (cytosol)
   Genes: U15_RS08105

70. UDP-N-acetylmuramoyl-L-alanyl-D-glutamate synthetase, EC 6.3.2.9
   ATP + D-Glutamate + UDP-N-acetylmuramoyl-L-alanine → ADP + H+ + phosphate + UDP-N-acetylmuramoyl-L-alanyl-D-glutamate  (cytosol)
   Genes: U15_RS05390

71. UDP-N-acetylmuramoyl-L-alanyl-D-glutamyl-meso-2,6-diaminopimelate synthetase, EC 6.3.2.13
   meso-2,6-Diaminoheptanedioate + ATP + UDP-N-acetylmuramoyl-L-alanyl-D-glutamate → ADP + H+ + phosphate + UDP-N-acetylmuramoyl-L-alanyl-D-gamma-glutamyl-meso-2,6-diaminopimelate  (cytosol)

72. UDP-N-acetylmuramoyl-L-alanyl-D-glutamyl-meso-2,6-diaminopimeloyl-D-alanyl-D-alanine synthetase, EC 6.3.2.15
   D-Alanyl-D-alanine + ATP + UDP-N-acetylmuramoyl-L-alanyl-D-gamma-glutamyl-meso-2,6-diaminopimelate → ADP + H+ + phosphate + UDP-N-acetylmuramoyl-L-alanyl-D-glutamyl-meso-2,6-diaminopimeloyl-D-alanyl-D-alanine  (cytosol)

73. Undecaprenyl diphosphate synthase, EC 2.5.1.31
   Farnesyl diphosphate + 8 Isopentenyl diphosphate → 8 Diphosphate + Undecaprenyl diphosphate  (cytosol)
   Genes: U15_RS05775

74. URFGTT, EC 2.1.1.-
   2-Octaprenyl-6-methoxy-1,4-benzoquinone + S-Adenosyl-L-methionine → 2-Octaprenyl-3-methyl-6-methoxy-1,4-benzoquinone + S-Adenosyl-L-homocysteine + H+  (cytosol)
   Genes: 1157031.3.2073_13.peg or 1157031.3.568_13.peg

Genes: U15_RS16705, U15_RS04165, U15_RS04170, U15_RS04155, U15_RS04160, U15_RS16170, 1157031.3.2279_5_4.peg, U15_RS06015, U15_RS06240, U15_RS05615, U15_RS04570, U15_RS05385, U15_RS06705, U15_RS08060, 1157031.3.1273_3.peg, 1157031.3.1600_3.peg, U15_RS17450, U15_RS15805, U15_RS15810, U15_RS16160, U15_RS08915, U15_RS16165, U15_RS08910, U15_RS13715, U15_RS06555, U15_RS05390, U15_RS08105, U15_RS16660, U15_RS16390, U15_RS05775, 1157031.3.2073_13.peg, 1157031.3.568_13.peg

Subsystem: Cell wall biosynthesis